One subsystem of Lactobacillus gasseri SJ-9E-US (Tjmoutinho/Lactobacillus), a genome-scale metabolic model of Lactobacillus gasseri: 15 reactions and 1 gene.
The model file names no subsystems; reactions are grouped by the subsystem or pathway that their identifiers have in BiGG, VMH, KEGG or MetaCyc, so a group may be only a fragment of its pathway.

1. L-Glutamate:tRNA(Glu) ligase (AMP-forming), EC 6.1.1.17, 6.1.1.24
   ATP + L-Glutamate + tRNA-Glu -> PPi + AMP + H+ + L-Glutamyl-tRNA-Glu  (cytosol)
   Genes: 575603_._3_._peg_._1049

2. ATP:cobinamide Cobeta-adenosyltransferase, EC 2.5.1.17
   ATP + H+ + Cobinamide -> Triphosphate + Adenosyl cobinamide  (cytosol)

3. rxn04413, EC 2.7.1.156
   GTP + Adenosyl cobinamide -> GDP + H+ + Adenosyl cobinamide phosphate  (cytosol)

4. Adenosyl cobinamide phosphate guanyltransferase, EC 2.7.7.62
   GTP + Adenosyl cobinamide phosphate -> PPi + H+ + Adenosylcobinamide-GDP  (cytosol)

5. Adenosylcobalamin 5'-phosphate synthase, EC 2.7.8.26
   alpha-Ribazole + Adenosylcobinamide-GDP -> H+ + GMP + Calomide  (cytosol)

6. Nicotinate-nucleotide:dimethylbenzimidazole phospho-D-ribosyltransferase, EC 2.4.2.21
   Nicotinate ribonucleotide + Dimethylbenzimidazole -> H+ + Niacin + alpha-Ribazole 5'-phosphate  (cytosol)

7. alpha-ribazole 5-phosphate phosphatase, EC 3.1.3.73
   H2O + alpha-Ribazole 5'-phosphate -> Phosphate + alpha-Ribazole  (cytosol)

8. Fe(II):oxygen oxidoreductase, EC 1.16.3.1
   2 H2O + 4 fe3 -> O2 + 4 H+ + 4 Fe2+  (cytosol)

9. S-Adenosyl-L-methionine:uroporphyrin-III C-methyltransferase, EC 4.99.1.4
   Sirohydrochlorin + Fe2+ -> 2 H+ + Siroheme  (cytosol)

10. protoheme ferro-lyase (protoporphyrin-forming), EC 4.99.1.1
   Heme + 2 H+ -> Protoporphyrin + Fe2+  (cytosol)

11. Protoporphyrinogen-IX:oxygen oxidoreductase, EC 1.3.3.4
   6 H2O + 2 Protoporphyrin -> 3 O2 + 2 ProtoporphyrinogenIX  (cytosol)

12. Coproporphyrinogen:oxygen oxidoreductase(decarboxylating), EC 1.3.3.3
   2 H2O + 2 CO2 + ProtoporphyrinogenIX -> O2 + 2 H+ + CoproporphyrinogenIII  (cytosol)

13. Uroporphyrinogen-III carboxy-lyase, EC 4.1.1.37
   4 CO2 + CoproporphyrinogenIII -> 4 H+ + UroporphyrinogenIII  (cytosol)

14. S-Adenosyl-L-methionine:uroporphyrin-III C-methyltransferase, EC 2.1.1.107
   2 S-Adenosyl-L-methionine + UroporphyrinogenIII -> 2 S-Adenosyl-homocysteine + H+ + Precorrin 2  (cytosol)

15. S-Adenosyl-L-methionine:uroporphyrin-III C-methyltransferase, EC 1.3.1.76
   NAD + Precorrin 2 -> NADH + 2 H+ + Sirohydrochlorin  (cytosol)

Subsystem: Porphyrin and chlorophyll metabolism